One subsystem of Path2Models BMID000000141964, a genome-scale metabolic model of Cyanothece sp. (strain PCC 8802): 5 reactions and 6 genes.
The model assigns no subsystems; reactions are grouped by the KEGG pathway of their KEGG reaction, so a group may be only a fragment of its pathway. Arrows are two-way because the pipeline did not curate directions.

1. 3,4-Dihydroxy-L-phenylalanine carboxy-lyase, EC 4.1.1.25, 4.1.1.28
   H(+) + L-dopa zwitterion <=> CO(2) + dopamine  (intracellular)
   Genes: Cyan8802_0909 or MetaCyc_GJC3_914_MONOMER

2. L-tyrosine carboxy-lyase (tyramine-forming), EC 4.1.1.25, 4.1.1.28
   H(+) + L-tyrosine zwitterion <=> CO(2) + tyramine  (intracellular)
   Genes: Cyan8802_0909

3. 4-(2-Aminoethyl)-1,2-benzenediol:oxygen oxidoreductase(deaminating)(flavin-containing), EC 1.4.3.21, 1.4.3.4, 1.4.3.6, 1.4.9.2
   H2O + dopamine + dioxygen <=> 3,4-dihydroxyphenylacetaldehyde + NH4(+) + hydrogen peroxide  (intracellular)
   Genes: Cyan8802_0846 or Cyan8802_2643

4. L-Tyrosine:oxygen oxidoreductase (deaminating), EC 1.4.3.2
   H(+) + H2O + dioxygen + L-tyrosine zwitterion <=> H(+) + NH4(+) + 3-(4-hydroxyphenyl)pyruvate + hydrogen peroxide  (intracellular)
   Genes: Cyan8802_1499 or Cyan8802_2382

5. L-tyrosine:2-oxoglutarate aminotransferase, EC 2.6.1.1, 2.6.1.5, 2.6.1.57, 2.6.1.9
   2-oxoglutarate + L-tyrosine zwitterion <=> 3-(4-hydroxyphenyl)pyruvate + L-glutamate  (intracellular)
   Genes: Cyan8802_2382 or Cyan8802_1499

Genes: Cyan8802_0846, Cyan8802_2643, Cyan8802_0909, MetaCyc_GJC3_914_MONOMER, Cyan8802_2382, Cyan8802_1499

Subsystem: Isoquinoline alkaloid biosynthesis